# Metabolic pathways - Iamia sp. SCSIO 61187 (part 2 of 7)
KEGG pathway iam01100
Organism: Iamia sp. SCSIO 61187 (Prokaryotes > Bacteria > Actinomycetota > Iamia)
The steps and any description are KEGG's general ones. This genome's genes are matched to them by orthology.

[Ornithine biosynthesis, glutamate => ornithine (module M00028, complete in this genome)]
4) N-Acetyl-L-glutamate 5-semialdehyde <=> N-Acetylornithine. N-Acetylornithine + 2-Oxoglutarate <=> N-Acetyl-L-glutamate 5-semialdehyde + L-Glutamate (R02283, EC 2.6.1.11). Catalysed by acetylornithine/N-succinyldiaminopimelate aminotransferase: HC251_11800.
5) N-Acetylornithine <=> L-Ornithine. N-Acetylornithine + H2O <=> Acetate + L-Ornithine (R00669, EC 3.5.1.16). Catalysed by acetylornithine deacetylase: HC251_18195. Alternatively: N-Acetylornithine + L-Glutamate <=> L-Ornithine + N-Acetyl-L-glutamate (R02282, EC 2.3.1.35). Catalysed by glutamate N-acetyltransferase / amino-acid N-acetyltransferase: argJ.

[Threonine biosynthesis, aspartate => homoserine => threonine (module M00018, complete in this genome)]
1) L-Aspartate <=> 4-Phospho-L-aspartate. Reaction R00480 (HC251_22810), as in step 1 of module M00016.
2) 4-Phospho-L-aspartate <=> L-Aspartate 4-semialdehyde. Reaction R02291 (HC251_22815), as in step 2 of module M00016.
3) L-Aspartate 4-semialdehyde <=> L-Homoserine. L-Homoserine + NAD+ <=> L-Aspartate 4-semialdehyde + NADH + H+ (R01773, EC 1.1.1.3). Catalysed by homoserine dehydrogenase: HC251_03600. Alternatively: L-Homoserine + NADP+ <=> L-Aspartate 4-semialdehyde + NADPH + H+ (R01775, EC 1.1.1.3). Catalysed by homoserine dehydrogenase: HC251_03600.
4) L-Homoserine <=> O-Phospho-L-homoserine. ATP + L-Homoserine <=> ADP + O-Phospho-L-homoserine (R01771, EC 2.7.1.39). Catalysed by phosphoserine / homoserine phosphotransferase: thrH (HC251_05710).
5) O-Phospho-L-homoserine <=> L-Threonine. O-Phospho-L-homoserine + H2O <=> L-Threonine + Orthophosphate (R01466, EC 4.2.3.1). Catalysed by threonine synthase: HC251_03605.

[Ornithine-ammonia cycle (module M00978, complete in this genome)]
1) Ammonia <=> L-Glutamine. ATP + L-Glutamate + Ammonia <=> ADP + Orthophosphate + L-Glutamine (R00253, EC 6.3.1.2). Catalysed by glutamine synthetase: HC251_10775, glnA (HC251_21305), HC251_21310, glnA (HC251_21315).
2) L-Glutamine <=> Carbamoyl phosphate. 2 ATP + L-Glutamine + HCO3- + H2O <=> 2 ADP + Orthophosphate + L-Glutamate + Carbamoyl phosphate (R00575, EC 6.3.5.5). Catalysed by carbamoyl-phosphate synthase large subunit: carB (HC251_12020); carbamoyl-phosphate synthase small subunit: carA (HC251_12025).
3) Carbamoyl phosphate <=> L-Citrulline. Carbamoyl phosphate + L-Ornithine <=> Orthophosphate + L-Citrulline (R01398, EC 2.1.3.3). Catalysed by ornithine carbamoyltransferase: argF (HC251_11795).
4) L-Citrulline <=> N-(L-Arginino)succinate. ATP + L-Citrulline + L-Aspartate <=> AMP + Diphosphate + N-(L-Arginino)succinate (R01954, EC 6.3.4.5). Catalysed by argininosuccinate synthase: HC251_11785.
5) N-(L-Arginino)succinate <=> L-Arginine. N-(L-Arginino)succinate <=> Fumarate + L-Arginine (R01086, EC 4.3.2.1). Catalysed by argininosuccinate lyase: argH (HC251_11780).
6) L-Arginine <=> CO2 + Ammonia. L-Arginine + 2 H2O <=> L-Ornithine + CO2 + 2 Ammonia (R13308, EC 3.5.3.27). Catalysed by arginine dihydrolase: HC251_05975.

[Pyrimidine ribonucleotide biosynthesis, UMP => UDP/UTP,CDP/CTP (module M00052, complete in this genome)]
1) UMP <=> UDP. ATP + UMP <=> ADP + UDP (R00158, EC 2.7.4.22). Catalysed by uridylate kinase: HC251_09530.
2) UDP <=> UTP. ATP + UDP <=> ADP + UTP (R00156, EC 2.7.4.6). Catalysed by nucleoside-diphosphate kinase: ndk (HC251_08720).
3) UTP <=> CTP. ATP + UTP + Ammonia <=> ADP + Orthophosphate + CTP (R00571, EC 6.3.4.2). Catalysed by CTP synthase: HC251_10610. Alternatively: ATP + UTP + L-Glutamine + H2O <=> ADP + Orthophosphate + CTP + L-Glutamate (R00573, EC 6.3.4.2). Catalysed by CTP synthase: HC251_10610.
4) CTP <=> CDP. ATP + CDP <=> ADP + CTP (R00570, EC 2.7.4.6). Catalysed by nucleoside-diphosphate kinase: ndk.

[Pantothenate biosynthesis, valine/L-aspartate => pantothenate (module M00119, complete in this genome)]
1) L-Valine <=> 3-Methyl-2-oxobutanoic acid. Reaction R01214 (HC251_08285, HC251_20120), as in step 5 of module M00019.
2) 3-Methyl-2-oxobutanoic acid <=> 2-Dehydropantoate. 5,10-Methylenetetrahydrofolate + 3-Methyl-2-oxobutanoic acid + H2O <=> Tetrahydrofolate + 2-Dehydropantoate (R01226, EC 2.1.2.11). Catalysed by 3-methyl-2-oxobutanoate hydroxymethyltransferase: panB (HC251_24490).
3) 2-Dehydropantoate <=> (R)-Pantoate. (R)-Pantoate + NADP+ <=> 2-Dehydropantoate + NADPH + H+ (R02472, EC 1.1.1.169). Catalysed by 2-dehydropantoate 2-reductase: HC251_06825.
4) New starting compound: L-Aspartate <=> beta-Alanine. L-Aspartate <=> beta-Alanine + CO2 (R00489, EC 4.1.1.11). Catalysed by aspartate 1-decarboxylase: HC251_20700.
5) (R)-Pantoate + beta-Alanine <=> Pantothenate. ATP + (R)-Pantoate + beta-Alanine <=> AMP + Diphosphate + Pantothenate (R02473, EC 6.3.2.1). Catalysed by pantoate--beta-alanine ligase: HC251_20705.

[Coenzyme A biosynthesis, pantothenate => CoA (module M00120, complete in this genome)]
1) Pantothenate <=> D-4'-Phosphopantothenate. ATP + Pantothenate <=> ADP + D-4'-Phosphopantothenate (R03018, EC 2.7.1.33). Catalysed by type III pantothenate kinase: HC251_03645.
2) D-4'-Phosphopantothenate <=> (R)-4'-Phosphopantothenoyl-L-cysteine. CTP + D-4'-Phosphopantothenate + L-Cysteine <=> CMP + Diphosphate + (R)-4'-Phosphopantothenoyl-L-cysteine (R04231, EC 6.3.2.5). Catalysed by phosphopantothenoylcysteine decarboxylase / phosphopantothenate---cysteine ligase: coaBC (HC251_11990).
3) (R)-4'-Phosphopantothenoyl-L-cysteine <=> Pantetheine 4'-phosphate. (R)-4'-Phosphopantothenoyl-L-cysteine <=> Pantetheine 4'-phosphate + CO2 (R03269, EC 4.1.1.36). Catalysed by phosphopantothenoylcysteine decarboxylase / phosphopantothenate---cysteine ligase: coaBC.
4) Pantetheine 4'-phosphate <=> Dephospho-CoA. ATP + Pantetheine 4'-phosphate <=> Diphosphate + Dephospho-CoA (R03035, EC 2.7.7.3). Catalysed by pantetheine-phosphate adenylyltransferase: HC251_05745, coaD (HC251_18065).
5) Dephospho-CoA <=> CoA. ATP + Dephospho-CoA <=> ADP + CoA (R00130, EC 2.7.1.24). Catalysed by dephospho-CoA kinase: HC251_13375.

[Methionine degradation (module M00035, complete in this genome)]
1) L-Methionine <=> S-Adenosyl-L-methionine. Orthophosphate + Diphosphate + S-Adenosyl-L-methionine <=> ATP + L-Methionine + H2O (R00177, EC 2.5.1.6). Catalysed by S-adenosylmethionine synthetase: HC251_11985.
2) S-Adenosyl-L-methionine <=> S-Adenosyl-L-homocysteine. S-Adenosyl-L-methionine + DNA cytosine <=> S-Adenosyl-L-homocysteine + 5-Methylcytosine in DNA (R04858, EC 2.1.1.37). Catalysed by DNA (cytosine-5)-methyltransferase 1: dcm (HC251_12970).
3) S-Adenosyl-L-homocysteine <=> L-Homocysteine. S-Adenosyl-L-homocysteine + H2O <=> Adenosine + L-Homocysteine (R00192, EC 3.13.2.1). Catalysed by adenosylhomocysteinase: HC251_08225.
4) L-Serine + L-Homocysteine <=> L-Cystathionine. L-Serine + L-Homocysteine <=> L-Cystathionine + H2O (R01290, EC 4.2.1.22). Catalysed by cystathionine beta-synthase: HC251_15950.

[Adenine ribonucleotide biosynthesis, IMP => ADP,ATP (module M00049, complete in this genome)]
1) IMP <=> N6-(1,2-Dicarboxyethyl)-AMP. GTP + IMP + L-Aspartate <=> GDP + Orthophosphate + N6-(1,2-Dicarboxyethyl)-AMP (R01135, EC 6.3.4.4). Catalysed by adenylosuccinate synthase: HC251_01335.
2) N6-(1,2-Dicarboxyethyl)-AMP <=> AMP. N6-(1,2-Dicarboxyethyl)-AMP <=> Fumarate + AMP (R01083, EC 4.3.2.2). Catalysed by adenylosuccinate lyase: HC251_01385.
3) AMP <=> ADP. ATP + AMP <=> 2 ADP (R00127, EC 2.7.4.3). Catalysed by adenylate kinase: HC251_03480, HC251_18710.
4) ADP <=> ATP. ATP + NDP <=> ADP + Nucleoside triphosphate (R00331, EC 2.7.4.6). Catalysed by nucleoside-diphosphate kinase: ndk.

[Glycine cleavage system (module M00621, complete in this genome)]
1) Glycine + Lipoylprotein <=> [Protein]-S8-aminomethyldihydrolipoyllysine + CO2 (R03425, EC 1.4.4.2). Catalysed by glycine cleavage system P protein (glycine dehydrogenase): gcvP (HC251_11230).
2) [Protein]-S8-aminomethyldihydrolipoyllysine + Tetrahydrofolate <=> Dihydrolipoylprotein + 5,10-Methylenetetrahydrofolate + Ammonia (R04125, EC 2.1.2.10). Catalysed by glycine cleavage system T protein (aminomethyltransferase): gcvT (HC251_11235).
3) Dihydrolipoylprotein <=> Lipoylprotein. Dihydrolipoylprotein + NAD+ <=> Lipoylprotein + NADH + H+ (R03815, EC 1.8.1.4). Catalysed by dihydrolipoyl dehydrogenase: lpdA.
4) From the substrate of step 2: Glycine + Tetrahydrofolate <=> Ammonia + 5,10-Methylenetetrahydrofolate. Glycine + Tetrahydrofolate + NAD+ <=> 5,10-Methylenetetrahydrofolate + Ammonia + CO2 + NADH + H+ (R01221, EC 1.4.1.27). Catalysed by glycine cleavage system P protein (glycine dehydrogenase): gcvP; dihydrolipoyl dehydrogenase: lpdA; glycine cleavage system T protein (aminomethyltransferase): gcvT; glycine cleavage system H protein: gcvH (HC251_11260).

[Pyruvate oxidation, pyruvate => acetyl-CoA (module M00307, complete in this genome)]
1) Pyruvate + Thiamin diphosphate => 2-(alpha-Hydroxyethyl)thiamine diphosphate. Pyruvate + Thiamin diphosphate <=> 2-(alpha-Hydroxyethyl)thiamine diphosphate + CO2 (R00014, EC 1.2.4.1, 2.2.1.6). Catalysed by pyruvate dehydrogenase E1 component: aceE (HC251_07650); acetolactate synthase I/II/III large subunit: HC251_20300, HC251_24530; acetolactate synthase I/III small subunit: ilvN.
2) 2-(alpha-Hydroxyethyl)thiamine diphosphate + Enzyme N6-(lipoyl)lysine <=> [Dihydrolipoyllysine-residue acetyltransferase] S-acetyldihydrolipoyllysine + Thiamin diphosphate (R03270, EC 1.2.4.1). Catalysed by pyruvate dehydrogenase E1 component: aceE.
3) [Dihydrolipoyllysine-residue acetyltransferase] S-acetyldihydrolipoyllysine => Acetyl-CoA + Enzyme N6-(dihydrolipoyl)lysine. Reaction R02569. No gene is listed for this step.
- Alternative to steps 1-3: Pyruvate <=> Acetyl-CoA. Pyruvate + CoA + NAD+ <=> Acetyl-CoA + CO2 + NADH + H+ (R00209, EC 1.2.1.104). Catalysed by pyruvate dehydrogenase E1 component: aceE; dihydrolipoyl dehydrogenase: lpdA. Alternatively: 2 Reduced ferredoxin + Acetyl-CoA + CO2 + 2 H+ <=> 2 Oxidized ferredoxin + Pyruvate + CoA (R01196, EC 1.2.7.1, 1.2.7.11). Catalysed by 2-oxoglutarate/2-oxoacid ferredoxin oxidoreductase subunit alpha: HC251_10530; 2-oxoglutarate/2-oxoacid ferredoxin oxidoreductase subunit beta: HC251_10535; pyruvate-ferredoxin/flavodoxin oxidoreductase: nifJ (HC251_22435). Alternatively: Pyruvate + CoA + Oxidized flavodoxin <=> Acetyl-CoA + CO2 + Reduced flavodoxin (R10866, EC 1.2.8.1). Catalysed by pyruvate-ferredoxin/flavodoxin oxidoreductase: nifJ.
4) Enzyme N6-(dihydrolipoyl)lysine <=> Enzyme N6-(lipoyl)lysine. Reaction R07618 (lpdA), as in step 6 of module M00009.

[Serine biosynthesis, glycerate-3P => serine (module M00020, complete in this genome)]
1) 3-Phospho-D-glycerate <=> 3-Phosphonooxypyruvate. 3-Phospho-D-glycerate + NAD+ <=> 3-Phosphonooxypyruvate + NADH + H+ (R01513, EC 1.1.1.95). Catalysed by D-3-phosphoglycerate dehydrogenase / 2-oxoglutarate reductase: HC251_20220.
2) 3-Phosphonooxypyruvate <=> O-Phospho-L-serine. O-Phospho-L-serine + 2-Oxoglutarate <=> 3-Phosphonooxypyruvate + L-Glutamate (R04173, EC 2.6.1.52). Catalysed by phosphoserine aminotransferase: HC251_20240.
3) O-Phospho-L-serine <=> L-Serine. O-Phospho-L-serine + H2O <=> L-Serine + Orthophosphate (R00582, EC 3.1.3.3). Catalysed by phosphoserine / homoserine phosphotransferase: thrH.

[Proline biosynthesis, glutamate => proline (module M00015, complete in this genome)]
1) L-Glutamate <=> L-Glutamyl 5-phosphate. ATP + L-Glutamate <=> ADP + L-Glutamyl 5-phosphate (R00239, EC 2.7.2.11). Catalysed by glutamate 5-kinase: proB (HC251_08865).
2) L-Glutamyl 5-phosphate <=> L-Glutamate 5-semialdehyde. L-Glutamate 5-semialdehyde + Orthophosphate + NADP+ <=> L-Glutamyl 5-phosphate + NADPH + H+ (R03313, EC 1.2.1.41). Catalysed by glutamate-5-semialdehyde dehydrogenase: HC251_14330.
3) L-Glutamate 5-semialdehyde <=> (S)-1-Pyrroline-5-carboxylate. L-Glutamate 5-semialdehyde <=> (S)-1-Pyrroline-5-carboxylate + H2O (R03314). Non-enzymatic.
4) (S)-1-Pyrroline-5-carboxylate <=> L-Proline. L-Proline + NADP+ <=> (S)-1-Pyrroline-5-carboxylate + NADPH + H+ (R01251, EC 1.5.1.2). Catalysed by pyrroline-5-carboxylate reductase: proC (HC251_22050).

[GDP-Man biosynthesis, Fru-6P => GDP-Man (module M01000, complete in this genome)]
1) D-Fructose 6-phosphate <=> D-Mannose 6-phosphate. D-Mannose 6-phosphate <=> D-Fructose 6-phosphate (R00772, EC 5.3.1.8). Catalysed by mannose-6-phosphate isomerase: manA (HC251_12475); glucose/mannose-6-phosphate isomerase: HC251_16875.
2) D-Mannose 6-phosphate <=> D-Mannose 1-phosphate (R01818, EC 5.4.2.8). Catalysed by phosphomannomutase: HC251_15875, HC251_16885; mannose-1-phosphate guanylyltransferase / phosphomannomutase: HC251_11265.
3) D-Mannose 1-phosphate <=> GDP-mannose. GTP + D-Mannose 1-phosphate <=> Diphosphate + GDP-mannose (R00885, EC 2.7.7.13). Catalysed by mannose-1-phosphate guanylyltransferase: HC251_08380; mannose-1-phosphate guanylyltransferase / phosphomannomutase: HC251_11265.

[GDP-D-Rha biosynthesis, GDP-Man => GDP-D-Rha (module M01018, complete in this genome)]
1) GDP-mannose <=> GDP-4-dehydro-6-deoxy-D-mannose. GDP-mannose <=> GDP-4-dehydro-6-deoxy-D-mannose + H2O (R00888, EC 4.2.1.47). Catalysed by GDPmannose 4,6-dehydratase: gmd (HC251_16045).
2) GDP-4-dehydro-6-deoxy-D-mannose <=> GDP-6-deoxy-D-mannose. GDP-6-deoxy-D-mannose + NAD+ <=> GDP-4-dehydro-6-deoxy-D-mannose + NADH + H+ (R03397, EC 1.1.1.281). Catalysed by GDP-4-dehydro-6-deoxy-D-mannose reductase: HC251_09120. Alternatively: GDP-6-deoxy-D-mannose + NADP+ <=> GDP-4-dehydro-6-deoxy-D-mannose + NADPH + H+ (R03399, EC 1.1.1.281). Catalysed by GDP-4-dehydro-6-deoxy-D-mannose reductase: HC251_09120.

[Assimilatory nitrate reduction, nitrate => ammonia (module M00531, complete in this genome)]
1) Nitrate <=> Nitrite. Nitrite + Acceptor + H2O <=> Nitrate + Reduced acceptor (R00798, EC 1.7.99.-). Catalysed by assimilatory nitrate reductase catalytic subunit: HC251_17565.
2) Nitrite <=> Ammonia. Ammonia + 2 H2O + 6 Oxidized ferredoxin <=> Nitrite + 6 Reduced ferredoxin + 6 H+ (R00790, EC 1.7.7.1). Catalysed by ferredoxin-nitrite reductase: HC251_14265, HC251_17625.

[Proline degradation, proline => glutamate (module M00970, complete in this genome)]
1) L-Proline <=> (S)-1-Pyrroline-5-carboxylate. L-Proline + Quinone <=> (S)-1-Pyrroline-5-carboxylate + Hydroquinone (R01253, EC 1.5.5.2). Catalysed by RHH-type transcriptional regulator, proline utilization regulon repressor / proline dehydrogenase / delta 1-pyrroline-5-carboxylate dehydrogenase: HC251_07550.
2) (S)-1-Pyrroline-5-carboxylate <=> L-Glutamate 5-semialdehyde. L-Glutamate 5-semialdehyde <=> (S)-1-Pyrroline-5-carboxylate + H2O (R03314). Non-enzymatic.
3) L-Glutamate 5-semialdehyde <=> L-Glutamate. L-Glutamate 5-semialdehyde + NADP+ + H2O <=> L-Glutamate + NADPH + H+ (R13148, EC 1.2.1.88). Catalysed by RHH-type transcriptional regulator, proline utilization regulon repressor / proline dehydrogenase / delta 1-pyrroline-5-carboxylate dehydrogenase: HC251_07550.

[beta-Oxidation (module M00087, partly present)]
1) Palmitoyl-CoA <=> trans-Hexadec-2-enoyl-CoA. Palmitoyl-CoA + FAD <=> trans-Hexadec-2-enoyl-CoA + FADH2 (R01279, EC 1.3.8.7, 1.3.8.8). Catalysed by acyl-CoA dehydrogenase: HC251_12850, HC251_17030, HC251_18225, HC251_24020; long-chain-acyl-CoA dehydrogenase: HC251_15690.
2) trans-Hexadec-2-enoyl-CoA <=> (S)-3-Hydroxyhexadecanoyl-CoA. (S)-3-Hydroxyhexadecanoyl-CoA <=> trans-Hexadec-2-enoyl-CoA + H2O (R04738, EC 4.2.1.17). Catalysed by enoyl-CoA hydratase: HC251_03225, HC251_06340.
3) (S)-3-Hydroxyhexadecanoyl-CoA <=> 3-Oxopalmitoyl-CoA. Reaction R04737. No gene is listed for this step.
4) 3-Oxopalmitoyl-CoA <=> Tetradecanoyl-CoA + Acetyl-CoA. Tetradecanoyl-CoA + Acetyl-CoA <=> CoA + 3-Oxopalmitoyl-CoA (R03991, EC 2.3.1.16). Catalysed by acetyl-CoA acyltransferase: HC251_06065, HC251_18110, HC251_00425, HC251_22560.
5) Tetradecanoyl-CoA <=> trans-Tetradec-2-enoyl-CoA. Tetradecanoyl-CoA + FAD <=> trans-Tetradec-2-enoyl-CoA + FADH2 (R03990, EC 1.3.8.7, 1.3.8.8). Catalysed by acyl-CoA dehydrogenase: HC251_12850, HC251_17030, HC251_18225, HC251_24020; long-chain-acyl-CoA dehydrogenase: HC251_15690.
6) trans-Tetradec-2-enoyl-CoA <=> (S)-3-Hydroxytetradecanoyl-CoA. (S)-3-Hydroxytetradecanoyl-CoA <=> trans-Tetradec-2-enoyl-CoA + H2O (R04740, EC 4.2.1.17). Catalysed by enoyl-CoA hydratase: HC251_03225, HC251_06340.
7) (S)-3-Hydroxytetradecanoyl-CoA <=> 3-Oxotetradecanoyl-CoA. Reaction R04739. No gene is listed for this step.
8) 3-Oxotetradecanoyl-CoA <=> Lauroyl-CoA + Acetyl-CoA. Lauroyl-CoA + Acetyl-CoA <=> CoA + 3-Oxotetradecanoyl-CoA (R03858, EC 2.3.1.16). Catalysed by acetyl-CoA acyltransferase: HC251_06065, HC251_18110, HC251_00425, HC251_22560.
9) Lauroyl-CoA <=> 2-trans-Dodecenoyl-CoA. Lauroyl-CoA + FAD <=> 2-trans-Dodecenoyl-CoA + FADH2 (R03857, EC 1.3.8.7, 1.3.8.8). Catalysed by acyl-CoA dehydrogenase: HC251_12850, HC251_17030, HC251_18225, HC251_24020; long-chain-acyl-CoA dehydrogenase: HC251_15690.
10) 2-trans-Dodecenoyl-CoA <=> (S)-3-Hydroxydodecanoyl-CoA. (S)-3-Hydroxydodecanoyl-CoA <=> 2-trans-Dodecenoyl-CoA + H2O (R04170, EC 4.2.1.17). Catalysed by enoyl-CoA hydratase: HC251_03225, HC251_06340.
11) (S)-3-Hydroxydodecanoyl-CoA <=> 3-Oxododecanoyl-CoA. Reaction R04741. No gene is listed for this step.
12) 3-Oxododecanoyl-CoA <=> Decanoyl-CoA + Acetyl-CoA. Decanoyl-CoA + Acetyl-CoA <=> CoA + 3-Oxododecanoyl-CoA (R04742, EC 2.3.1.16). Catalysed by acetyl-CoA acyltransferase: HC251_06065, HC251_18110, HC251_00425, HC251_22560.
13) Decanoyl-CoA <=> trans-Dec-2-enoyl-CoA. Decanoyl-CoA + FAD <=> trans-Dec-2-enoyl-CoA + FADH2 (R04754, EC 1.3.8.7, 1.3.8.8). Catalysed by acyl-CoA dehydrogenase: HC251_12850, HC251_17030, HC251_18225, HC251_24020; long-chain-acyl-CoA dehydrogenase: HC251_15690.
14) trans-Dec-2-enoyl-CoA <=> (S)-Hydroxydecanoyl-CoA. (S)-Hydroxydecanoyl-CoA <=> trans-Dec-2-enoyl-CoA + H2O (R04744, EC 4.2.1.17). Catalysed by enoyl-CoA hydratase: HC251_03225, HC251_06340.
15) (S)-Hydroxydecanoyl-CoA <=> 3-Oxodecanoyl-CoA. Reaction R04743. No gene is listed for this step.
16) 3-Oxodecanoyl-CoA <=> Octanoyl-CoA + Acetyl-CoA. Octanoyl-CoA + Acetyl-CoA <=> CoA + 3-Oxodecanoyl-CoA (R03778, EC 2.3.1.16). Catalysed by acetyl-CoA acyltransferase: HC251_06065, HC251_18110, HC251_00425, HC251_22560.
17) Octanoyl-CoA <=> trans-Oct-2-enoyl-CoA. Octanoyl-CoA + FAD <=> trans-Oct-2-enoyl-CoA + FADH2 (R03777, EC 1.3.8.7, 1.3.8.8). Catalysed by acyl-CoA dehydrogenase: HC251_12850, HC251_17030, HC251_18225, HC251_24020; long-chain-acyl-CoA dehydrogenase: HC251_15690.
18) trans-Oct-2-enoyl-CoA <=> (S)-3-Hydroxyoctanoyl-CoA. (S)-3-Hydroxyoctanoyl-CoA <=> trans-Oct-2-enoyl-CoA + H2O (R04746, EC 4.2.1.17). Catalysed by enoyl-CoA hydratase: HC251_03225, HC251_06340.
19) (S)-3-Hydroxyoctanoyl-CoA <=> 3-Oxooctanoyl-CoA. Reaction R04745. No gene is listed for this step.
20) 3-Oxooctanoyl-CoA <=> Hexanoyl-CoA + Acetyl-CoA. Hexanoyl-CoA + Acetyl-CoA <=> CoA + 3-Oxooctanoyl-CoA (R04747, EC 2.3.1.16). Catalysed by acetyl-CoA acyltransferase: HC251_06065, HC251_18110, HC251_00425, HC251_22560.
21) Hexanoyl-CoA <=> trans-Hex-2-enoyl-CoA. Hexanoyl-CoA + FAD <=> trans-Hex-2-enoyl-CoA + FADH2 (R04751, EC 1.3.8.7, 1.3.8.8). Catalysed by acyl-CoA dehydrogenase: HC251_12850, HC251_17030, HC251_18225, HC251_24020; long-chain-acyl-CoA dehydrogenase: HC251_15690.
22) trans-Hex-2-enoyl-CoA <=> (S)-Hydroxyhexanoyl-CoA. (S)-Hydroxyhexanoyl-CoA <=> trans-Hex-2-enoyl-CoA + H2O (R04749, EC 4.2.1.17). Catalysed by enoyl-CoA hydratase: HC251_03225, HC251_06340.
23) (S)-Hydroxyhexanoyl-CoA <=> 3-Oxohexanoyl-CoA. Reaction R04748. No gene is listed for this step.
24) 3-Oxohexanoyl-CoA <=> Butanoyl-CoA + Acetyl-CoA. Acetyl-CoA + Butanoyl-CoA <=> CoA + 3-Oxohexanoyl-CoA (R01177, EC 2.3.1.16, 2.3.1.9). Catalysed by acetyl-CoA C-acetyltransferase: HC251_06065, HC251_06330, HC251_15170, HC251_17675, HC251_17805, HC251_18110, HC251_19895, HC251_20610, HC251_22990; acetyl-CoA acyltransferase: HC251_06065, HC251_18110, HC251_00425, HC251_22560.
25) Butanoyl-CoA <=> Crotonoyl-CoA. Butanoyl-CoA + FAD <=> FADH2 + Crotonoyl-CoA (R01175, EC 1.3.8.7). Catalysed by acyl-CoA dehydrogenase: HC251_12850, HC251_17030, HC251_18225, HC251_24020.
26) Crotonoyl-CoA <=> (S)-3-Hydroxybutanoyl-CoA. (S)-3-Hydroxybutanoyl-CoA <=> Crotonoyl-CoA + H2O (R03026, EC 4.2.1.150, 4.2.1.17). Catalysed by enoyl-CoA hydratase: HC251_03225, HC251_06340; short-chain-enoyl-CoA hydratase: HC251_12805.
27) (S)-3-Hydroxybutanoyl-CoA <=> Acetoacetyl-CoA. Reaction R01975. No gene is listed for this step.
28) Acetoacetyl-CoA <=> Acetyl-CoA. 2 Acetyl-CoA <=> CoA + Acetoacetyl-CoA (R00238, EC 2.3.1.16, 2.3.1.9). Catalysed by acetyl-CoA C-acetyltransferase: HC251_06065, HC251_06330, HC251_15170, HC251_17675, HC251_17805, HC251_18110, HC251_19895, HC251_20610, HC251_22990; acetyl-CoA acyltransferase: HC251_06065, HC251_18110, HC251_00425, HC251_22560.

[Reductive citrate cycle (Arnon-Buchanan cycle) (module M00173, partly present)]
1) Acetyl-CoA <=> Pyruvate. Reaction R01196 (HC251_10530, HC251_10535, nifJ), as in the alternative to steps 1-3 of module M00307. Alternatively: Reaction R10866 (nifJ), as in the alternative to steps 1-3 of module M00307.
2) Pyruvate <=> Phosphoenolpyruvate. ATP + Pyruvate + Orthophosphate <=> AMP + Phosphoenolpyruvate + Diphosphate (R00206, EC 2.7.9.1). Catalysed by pyruvate, orthophosphate dikinase: HC251_22420.
3) Phosphoenolpyruvate <=> Oxaloacetate. Orthophosphate + Oxaloacetate <=> H2O + Phosphoenolpyruvate + CO2 (R00345, EC 4.1.1.31). Catalysed by phosphoenolpyruvate carboxylase: ppc (HC251_02545).
4) Oxaloacetate <=> (S)-Malate. Reaction R00342 (HC251_01845), as in step 10 of module M00009.
5) (S)-Malate <=> Fumarate. Reaction R01082 (HC251_17170, HC251_17150), as in step 9 of module M00009.
6) Fumarate <=> Succinate. Reaction R02164 (HC251_01935, HC251_01930, HC251_01940), as in step 8 of module M00009.
7) Succinate <=> Succinyl-CoA. Reaction R00405 (sucD, sucC), as in step 7 of module M00009.
8) Succinyl-CoA <=> 2-Oxoglutarate. Reaction R01197 (HC251_10530, HC251_10535), as in the alternative to steps 4-5 of module M00009.
9) 2-Oxoglutarate <=> Isocitrate. Reaction R00267 (HC251_01795), as in step 3 of module M00009.
10) Isocitrate <=> cis-Aconitate. Reaction R01900 (acnA), as in step 2 of module M00009.
11) cis-Aconitate <=> Citrate. Reaction R01325 (acnA), as in step 2 of module M00009.
12) Citrate <=> (3S)-Citryl-CoA. Reaction R01322. No gene is listed for this step.
13) (3S)-Citryl-CoA <=> Oxaloacetate + Acetyl-CoA. Reaction R00354. No gene is listed for this step.

[Menaquinone biosynthesis, chorismate (+ polyprenyl-PP) => menaquinol (module M00116, partly present)]
1) Chorismate <=> Isochorismate (R01717, EC 5.4.4.2). Catalysed by isochorismate synthase: HC251_13695.
2) Isochorismate <=> 2-Succinyl-5-enolpyruvyl-6-hydroxy-3-cyclohexene-1-carboxylate. Isochorismate + 2-Oxoglutarate <=> 2-Succinyl-5-enolpyruvyl-6-hydroxy-3-cyclohexene-1-carboxylate + CO2 (R08165, EC 2.2.1.9). Catalysed by 2-succinyl-5-enolpyruvyl-6-hydroxy-3-cyclohexene-1-carboxylate synthase: menD (HC251_13705).
3) 2-Succinyl-5-enolpyruvyl-6-hydroxy-3-cyclohexene-1-carboxylate <=> (1R,6R)-6-Hydroxy-2-succinylcyclohexa-2,4-diene-1-carboxylate. 2-Succinyl-5-enolpyruvyl-6-hydroxy-3-cyclohexene-1-carboxylate <=> (1R,6R)-6-Hydroxy-2-succinylcyclohexa-2,4-diene-1-carboxylate + Pyruvate (R08166, EC 4.2.99.20). Catalysed by 2-succinyl-6-hydroxy-2,4-cyclohexadiene-1-carboxylate synthase: HC251_13710.
4) (1R,6R)-6-Hydroxy-2-succinylcyclohexa-2,4-diene-1-carboxylate <=> 2-Succinylbenzoate. 2-Succinylbenzoate + H2O <=> (1R,6R)-6-Hydroxy-2-succinylcyclohexa-2,4-diene-1-carboxylate (R04031, EC 4.2.1.113). Catalysed by o-succinylbenzoate synthase: HC251_10355.
5) 2-Succinylbenzoate <=> 2-Succinylbenzoyl-CoA. ATP + 2-Succinylbenzoate + CoA <=> AMP + Diphosphate + 2-Succinylbenzoyl-CoA (R04030, EC 6.2.1.26). Catalysed by o-succinylbenzoate---CoA ligase: HC251_12205.
6) 2-Succinylbenzoyl-CoA <=> 1,4-Dihydroxy-2-naphthoyl-CoA. 2-Succinylbenzoyl-CoA <=> 1,4-Dihydroxy-2-naphthoyl-CoA + H2O (R07263, EC 4.1.3.36). Catalysed by naphthoate synthase: menB (HC251_13720).
7) 1,4-Dihydroxy-2-naphthoyl-CoA <=> 1,4-Dihydroxy-2-naphthoate. 1,4-Dihydroxy-2-naphthoyl-CoA + H2O <=> 1,4-Dihydroxy-2-naphthoate + CoA (R07262, EC 3.1.2.28). Catalysed by 1,4-dihydroxy-2-naphthoyl-CoA hydrolase: HC251_01475.
8) 1,4-Dihydroxy-2-naphthoate + all-trans-Polyprenyl diphosphate <=> Demethylmenaquinol. all-trans-Polyprenyl diphosphate + 1,4-Dihydroxy-2-naphthoate <=> Demethylmenaquinol + Diphosphate + CO2 (R10757, EC 2.5.1.74). Catalysed by 1,4-dihydroxy-2-naphthoate polyprenyltransferase: HC251_13715.
9) Demethylmenaquinol <=> Menaquinol. Demethylmenaquinol + S-Adenosyl-L-methionine <=> Menaquinol + S-Adenosyl-L-homocysteine (R09736, EC 2.1.1.163). Catalysed by demethylmenaquinone methyltransferase / 2-methoxy-6-polyprenyl-1,4-benzoquinol methylase: HC251_13690.

[Ethylmalonyl pathway (module M00373, partly present)]
1) Acetyl-CoA <=> Acetoacetyl-CoA. Reaction R00238 (HC251_06065, HC251_06330, HC251_15170, HC251_17675, HC251_17805, HC251_18110, HC251_19895, HC251_20610, HC251_22990, HC251_00425, HC251_22560), as in step 28 of module M00087.
2) Acetoacetyl-CoA <=> (R)-3-Hydroxybutanoyl-CoA. Reaction R01977. No gene is listed for this step.
3) (R)-3-Hydroxybutanoyl-CoA <=> Crotonoyl-CoA. Reaction R03027. No gene is listed for this step.
4) Crotonoyl-CoA <=> (2S)-Ethylmalonyl-CoA. Reaction R09291. No gene is listed for this step.
5) (2S)-Ethylmalonyl-CoA <=> (2R)-Ethylmalonyl-CoA (R09979, EC 5.1.99.1). Catalysed by methylmalonyl-CoA/ethylmalonyl-CoA epimerase: mce (HC251_09965), mce (HC251_22960).
6) (2R)-Ethylmalonyl-CoA <=> (2S)-Methylsuccinyl-CoA (R09292, EC 5.4.99.63). Catalysed by ethylmalonyl-CoA mutase: HC251_22650.
7) (2S)-Methylsuccinyl-CoA <=> 2-Methylfumaryl-CoA. (2S)-Methylsuccinyl-CoA + Electron-transferring flavoprotein <=> 2-Methylfumaryl-CoA + Reduced electron-transferring flavoprotein (R09293, EC 1.3.8.12). Catalysed by (2S)-methylsuccinyl-CoA dehydrogenase: HC251_17070.
8) 2-Methylfumaryl-CoA <=> L-erythro-3-Methylmalyl-CoA. Reaction R05076. No gene is listed for this step.
9) L-erythro-3-Methylmalyl-CoA <=> Propanoyl-CoA + Glyoxylate. Propanoyl-CoA + Glyoxylate <=> L-erythro-3-Methylmalyl-CoA (R00934, EC 4.1.3.24). Catalysed by malyl-CoA/(S)-citramalyl-CoA lyase: HC251_13125.
10) Glyoxylate <=> L-Malyl-CoA. L-Malyl-CoA <=> Acetyl-CoA + Glyoxylate (R00473, EC 4.1.3.24). Catalysed by malyl-CoA/(S)-citramalyl-CoA lyase: HC251_13125.
11) L-Malyl-CoA <=> (S)-Malate. Reaction R10612. No gene is listed for this step.
12) From the product of step 9: Propanoyl-CoA <=> (S)-Methylmalonyl-CoA. ATP + Propanoyl-CoA + HCO3- <=> ADP + Orthophosphate + (S)-Methylmalonyl-CoA (R01859, EC 6.4.1.3). Catalysed by acetyl-CoA/propionyl-CoA/long-chain acyl-CoA carboxylase, biotin carboxylase, biotin carboxyl carrier protein: HC251_08275.
13) (S)-Methylmalonyl-CoA <=> (R)-Methylmalonyl-CoA. (R)-Methylmalonyl-CoA <=> (S)-Methylmalonyl-CoA (R02765, EC 5.1.99.1). Catalysed by methylmalonyl-CoA/ethylmalonyl-CoA epimerase: mce.
14) (R)-Methylmalonyl-CoA <=> Succinyl-CoA (R00833, EC 5.4.99.2). Catalysed by methylmalonyl-CoA mutase: scpA (HC251_08045).

[Heme biosynthesis, plants and bacteria, glutamate => heme (module M00121, partly present)]
1) L-Glutamate <=> L-Glutamyl-tRNA(Glu). tRNA(Glu) + L-Glutamate + ATP <=> L-Glutamyl-tRNA(Glu) + Diphosphate + AMP (R05578, EC 6.1.1.17). Catalysed by glutamyl-tRNA synthetase: HC251_20100, HC251_24445.
2) L-Glutamyl-tRNA(Glu) <=> (S)-4-Amino-5-oxopentanoate. Reaction R04109 (HC251_22025), as in step 1 of module M00926.
3) (S)-4-Amino-5-oxopentanoate <=> 5-Aminolevulinate. Reaction R02272 (HC251_20895, HC251_21980), as in step 2 of module M00926.
4) 5-Aminolevulinate <=> Porphobilinogen. Reaction R00036 (hemB), as in step 3 of module M00926.
5) Porphobilinogen <=> Hydroxymethylbilane. Reaction R00084 (hemC), as in step 4 of module M00926.
6) Hydroxymethylbilane <=> Uroporphyrinogen III. Reaction R03165 (HC251_17615, cobA), as in step 5 of module M00926.
7) Uroporphyrinogen III <=> Coproporphyrinogen III. Reaction R03197 (hemE), as in step 6 of module M00926.
8) Coproporphyrinogen III <=> Protoporphyrinogen IX. Reaction R03220 or R06895. No gene is listed for this step.
9) Protoporphyrinogen IX <=> Protoporphyrin. Protoporphyrinogen IX + 3 Oxygen <=> Protoporphyrin + 3 Hydrogen peroxide (R03222, EC 1.3.3.4). Catalysed by protoporphyrinogen/coproporphyrinogen III oxidase: hemG.
10) Protoporphyrin <=> Heme. Protoporphyrin + Fe2+ <=> Heme + 2 H+ (R00310, EC 4.98.1.1). Catalysed by protoporphyrin/coproporphyrin ferrochelatase: hemH.

[Riboflavin biosynthesis, plants and bacteria, GTP => riboflavin/FMN/FAD (module M00125, partly present)]
1) GTP <=> 2,5-Diamino-6-(5-phospho-D-ribosylamino)pyrimidin-4(3H)-one. GTP + 4 H2O <=> Formate + 2,5-Diamino-6-(5-phospho-D-ribosylamino)pyrimidin-4(3H)-one + 2 Orthophosphate (R00425, EC 3.5.4.25). Catalysed by 3,4-dihydroxy 2-butanone 4-phosphate synthase / GTP cyclohydrolase II: HC251_11930.
2) 2,5-Diamino-6-(5-phospho-D-ribosylamino)pyrimidin-4(3H)-one <=> 5-Amino-6-(5'-phosphoribosylamino)uracil. 2,5-Diamino-6-(5-phospho-D-ribosylamino)pyrimidin-4(3H)-one + H2O <=> 5-Amino-6-(5'-phosphoribosylamino)uracil + Ammonia (R03459, EC 3.5.4.26). Catalysed by diaminohydroxyphosphoribosylaminopyrimidine deaminase / 5-amino-6-(5-phosphoribosylamino)uracil reductase: ribD (HC251_11940).
3) 5-Amino-6-(5'-phosphoribosylamino)uracil <=> 5-Amino-6-(5'-phospho-D-ribitylamino)uracil. 5-Amino-6-(5'-phospho-D-ribitylamino)uracil + NADP+ <=> 5-Amino-6-(5'-phosphoribosylamino)uracil + NADPH + H+ (R03458, EC 1.1.1.193). Catalysed by diaminohydroxyphosphoribosylaminopyrimidine deaminase / 5-amino-6-(5-phosphoribosylamino)uracil reductase: ribD.
4) 5-Amino-6-(5'-phospho-D-ribitylamino)uracil <=> 5-Amino-6-(1-D-ribitylamino)uracil. Reaction R07280. No gene is listed for this step.
5) New starting compound: D-Ribulose 5-phosphate <=> L-3,4-Dihydroxybutan-2-one 4-phosphate. D-Ribulose 5-phosphate <=> L-3,4-Dihydroxybutan-2-one 4-phosphate + Formate (R07281, EC 4.1.99.12). Catalysed by 3,4-dihydroxy 2-butanone 4-phosphate synthase / GTP cyclohydrolase II: HC251_11930.
